MAG1 (Sahak212/metabolic_models): L-threonine degradation V
Organism: an organism or community that the file does not name
3 reactions and 2 genes.

- NAD + CoA + 3-Methyl-2-oxobutanoate → CO2 + NADH + Isobutyryl-CoA in the cytosol. 3-methyl-2-oxobutanoate:NAD+ oxidoreductase (CoA-mehtylpropanoylating) (EC 1.2.1.25), encoded by gnl_Prokka_MAG1_2_1410528_1409650 and gnl_Prokka_MAG1_2_2388152_2389720.
- NAD + CoA + 4MOP → CO2 + NADH + Isovaleryl-CoA in the cytosol. 4-methyl-2-oxopentanoate:NAD+ oxidoreductase (CoA-mehtylpropanoylating) (EC 1.2.1.25), encoded by gnl_Prokka_MAG1_2_1410528_1409650 and gnl_Prokka_MAG1_2_2388152_2389720.
- NAD + CoA + 3MOP → CO2 + NADH + 2-Methylbutyryl-CoA in the cytosol. (S)-3-methyl-2-oxopentanoate:NAD+ 2-oxidoreductase (CoA-methylbutanoylating) (EC 1.2.1.25), encoded by gnl_Prokka_MAG1_2_1410528_1409650 and gnl_Prokka_MAG1_2_2388152_2389720.

Genes: gnl_Prokka_MAG1_2_1410528_1409650, gnl_Prokka_MAG1_2_2388152_2389720